Organism: Homo sapiens
Category: Metabolic

Description
A triglyceride (TG, triacylglycerol, TAG, or triacylglyceride) is an ester derived from glycerol and three fatty acids. Triglycerides are the main constituents of body fat in humans and other animals, as well as vegetable fat. They are also present in the blood to enable the bidirectional transference of adipose fat and blood glucose from the liver, and are a major component of human skin oils. (Wikipedia) De novo biosynthesis of triglycerides is also known as the phosphatidic acid pathway, and it is mainly associated with the liver and adipose tissue. All membrane-localized enzymes are coloured dark green in the image. First, dihydroxyacetone phosphate (or glycerone phosphate) from glycolysis is used by the cytosolic enzyme glycerol-3-phosphate dehydrogenase [NAD(+)] to synthesize sn-glycerol 3-phosphate. Second, the mitochondrial outer membrane enzyme glycerol-3-phosphate acyltransferase esterifies an acyl-group to the sn-1 position of sn-glycerol 3-phosphate to form 1-acyl-sn-glycerol 3-phosphate (lysophosphatidic acid or LPA). The next three steps are localized to the endoplasmic reticulum membrane. The enzyme 1-acyl-sn-glycerol-3-phosphate acyltransferase converts LPA into phosphatidic acid (1,2-diacyl-sn-glycerol 3-phosphate) by esterifying an acyl-group to the sn-2 position of the glycerol backbone. Next, magnesium-dependent phosphatidate phosphatase catalyzes the conversion of phosphatidic acid into diacylglycerol. Last, the enzyme diacylglycerol O-acyltransferase synthesizes triacylglycerol from diacylglycerol and a fatty acyl-CoA.

Reactions
1. NADH + Dihydroxyacetone phosphate + Hydrogen Ion => NAD + Glycerol 3-phosphate; enzyme: Glycerol-3-phosphate dehydrogenase [NAD(+)], cytoplasmic (GPD1)
2. Gondoyl-CoA + Glycerol 3-phosphate => Coenzyme A + LPA(20:1(11Z)/0:0); enzyme: Glycerol-3-phosphate acyltransferase 1, mitochondrial (GPAM)
3. Stearoyl-CoA + LPA(20:1(11Z)/0:0) => Coenzyme A + PA(20:1(11Z)/18:0); enzyme: 1-acyl-sn-glycerol-3-phosphate acyltransferase alpha (AGPAT1)
4. Water + PA(20:1(11Z)/18:0) => DG(20:1(11Z)/18:0/0:0) + Phosphate; enzyme: Phosphatidate phosphatase LPIN1 (LPIN1)
5. DG(20:1(11Z)/18:0/0:0) + Arachidonyl-CoA => Coenzyme A + TG(20:1(11Z)/18:0/20:4(5Z,8Z,11Z,14Z)); enzyme: Diacylglycerol O-acyltransferase 1 (DGAT1)

Linked pathways
Glycolysis via Dihydroxyacetone phosphate

Proteins
Glycerol-3-phosphate acyltransferase 1, mitochondrial (GPAM, Q9HCL2); Glycerol-3-phosphate dehydrogenase [NAD(+)], cytoplasmic (GPD1, P21695); 1-acyl-sn-glycerol-3-phosphate acyltransferase alpha (AGPAT1, Q99943); Diacylglycerol O-acyltransferase 1 (DGAT1, O75907); Phosphatidate phosphatase LPIN1 (LPIN1, Q14693)

Metabolites
Arachidonyl-CoA; Coenzyme A; DG(20:1(11Z)/18:0/0:0); Dihydroxyacetone phosphate; Glycerol 3-phosphate; Gondoyl-CoA; Hydrogen Ion; LPA(20:1(11Z)/0:0); NAD; NADH; PA(20:1(11Z)/18:0); Phosphate; Stearoyl-CoA; TG(20:1(11Z)/18:0/20:4(5Z,8Z,11Z,14Z)); Water

References
PMID 18238778, PMID 21873652, PMID 16214399, PMID 8944226, PMID 24549054, PMID 7772607, PMID 14702039, PMID 17974005

Pathway: De Novo Triacylglycerol Biosynthesis TG(20:1(11Z)/18:0/20:4(5Z,8Z,11Z,14Z)) (SMP0022620, PW023495)